Metabolic pathways - Prunus avium (sweet cherry) (part 2 of 13)
KEGG pathway pavi01100
Organism: Prunus avium (sweet cherry) (Eukaryotes > Plants > Eudicots > Rose family)
The steps and any description are KEGG's general ones. This genome's genes are matched to them by orthology.

N-glycan precursor biosynthesis (module M00055, complete in this genome)
15. (Glc)2 (GlcNAc)2 (Man)9 (PP-Dol)1 <=> (Glc)3 (GlcNAc)2 (Man)9 (PP-Dol)1. Dolichyl D-glucosyl phosphate + G10599 <=> Dolichyl phosphate + G00008 (R06264, EC 2.4.1.256). Catalysed by alpha-1,2-glucosyltransferase: ALG10 (110761035).

Monolignol biosynthesis, phenylalanine/tyrosine => monolignol (module M00039, complete in this genome)
1. L-Phenylalanine <=> trans-Cinnamate. L-Phenylalanine <=> trans-Cinnamate + Ammonia (R00697, EC 4.3.1.24). Catalysed by phenylalanine ammonia-lyase: PAL1 (110748671), 110767468.
2. trans-Cinnamate <=> 4-Coumarate. trans-Cinnamate + [Reduced NADPH---hemoprotein reductase] + Oxygen <=> 4-Coumarate + [Oxidized NADPH---hemoprotein reductase] + H2O (R02253, EC 1.14.14.91). Catalysed by trans-cinnamate 4-monooxygenase: C4H (110750787), 110766184.
3. New starting compound: L-Tyrosine <=> 4-Coumarate. Reaction R00737. No gene is listed for this step.
4. 4-Coumarate <=> p-Coumaroyl-CoA. ATP + 4-Coumarate + CoA <=> AMP + Diphosphate + p-Coumaroyl-CoA (R01616, EC 6.2.1.12). Catalysed by 4-coumarate--CoA ligase: 110745206, 110746098, 110749086, 110753122, 110753143, 110753456, 110755459, 110758567, 110766263, ACOS5 (110769757).
5. p-Coumaroyl-CoA <=> 4-Hydroxycinnamyl aldehyde. 4-Hydroxycinnamyl aldehyde + CoA + NADP+ <=> p-Coumaroyl-CoA + NADPH + H+ (R01615, EC 1.2.1.44). Catalysed by cinnamoyl-CoA reductase: 110753928, 110763383, 110763385, 110770917, 110774483.
6. 4-Hydroxycinnamyl aldehyde <=> 4-Coumaryl alcohol. 4-Hydroxycinnamyl aldehyde + NADPH + H+ <=> 4-Coumaryl alcohol + NADP+ (R07437, EC 1.1.1.195). Catalysed by cinnamyl-alcohol dehydrogenase: 110744673, 110755615, 110755667, 110757777, 110758496, 110758497, 110768052, 110769980; cinnamyl-alcohol dehydrogenase: 110760242, 110760244.
7. From the product of step 4: p-Coumaroyl-CoA <=> 4-Coumaroylshikimate. p-Coumaroyl-CoA + Shikimate <=> CoA + 4-Coumaroylshikimate (R02416, EC 2.3.1.133). Catalysed by shikimate O-hydroxycinnamoyltransferase: 110744254, 110745422, 110746749, 110751652, 110758320, 110758330, 110758413, 110759378, 110759379, 110763399, 110763921, GLC (110769776), 110771447, 110771654, 110771662, 110771672, 110771689, 110772656, 110772658, 110772674, 110772676, 110772679, 110772690, 110773710, 110773711, 110774307, 110774309, 110774314.
8. 4-Coumaroylshikimate <=> 5-O-Caffeoylshikimic acid. 4-Coumaroylshikimate + [Reduced NADPH---hemoprotein reductase] + Oxygen <=> 5-O-Caffeoylshikimic acid + [Oxidized NADPH---hemoprotein reductase] + H2O (R06582, EC 1.14.14.96). Catalysed by 5-O-(4-coumaroyl)-D-quinate 3'-monooxygenase: 110765625, 110765626, 110765627, 110765628, 110771536.
9. 5-O-Caffeoylshikimic acid <=> Caffeoyl-CoA. 5-O-Caffeoylshikimic acid + CoA <=> Caffeoyl-CoA + Shikimate (R07433, EC 2.3.1.133). Catalysed by shikimate O-hydroxycinnamoyltransferase: 110744254, 110745422, 110746749, 110751652, 110758320, 110758330, 110758413, 110759378, 110759379, 110763399, 110763921, GLC, 110771447, 110771654, 110771662, 110771672, 110771689, 110772656, 110772658, 110772674, 110772676, 110772679, 110772690, 110773710, 110773711, 110774307, 110774309, 110774314.
10. Caffeoyl-CoA <=> Feruloyl-CoA. S-Adenosyl-L-methionine + Caffeoyl-CoA <=> S-Adenosyl-L-homocysteine + Feruloyl-CoA (R01942, EC 2.1.1.104). Catalysed by caffeoyl-CoA O-methyltransferase: 110750978, 110751137, 110756050, 110756051, 110770610.
11. Feruloyl-CoA <=> Coniferyl aldehyde. Coniferyl aldehyde + CoA + NADP+ <=> Feruloyl-CoA + NADPH + H+ (R02193, EC 1.2.1.44). Catalysed by cinnamoyl-CoA reductase: 110753928, 110763383, 110763385, 110770917, 110774483.
12. Coniferyl aldehyde <=> Coniferyl alcohol. Coniferyl alcohol + NADP+ <=> Coniferyl aldehyde + NADPH + H+ (R02593, EC 1.1.1.195). Catalysed by cinnamyl-alcohol dehydrogenase: 110744673, 110755615, 110755667, 110757777, 110758496, 110758497, 110768052, 110769980; cinnamyl-alcohol dehydrogenase: 110760242, 110760244.
13. From the product of step 11: Coniferyl aldehyde <=> 5-Hydroxyconiferaldehyde. Coniferyl aldehyde + NADPH + H+ + Oxygen <=> 5-Hydroxyconiferaldehyde + NADP+ + H2O (R06572, EC 1.14.13.-). Catalysed by ferulate-5-hydroxylase: 110746968, 110750322.
14. 5-Hydroxyconiferaldehyde <=> Sinapoyl aldehyde. 5-Hydroxyconiferaldehyde + S-Adenosyl-L-methionine <=> Sinapoyl aldehyde + S-Adenosyl-L-homocysteine (R06576, EC 2.1.1.68). Catalysed by caffeic acid 3-O-methyltransferase / acetylserotonin O-methyltransferase / flavone 3'-O-methyltransferase: OMT1 (110749562), 110750598, 110754534, 110754543, 110758861, 110764012, 110764013, 110764014, 110764015, 110764024, 110764059, 110772009.
15. Sinapoyl aldehyde <=> Sinapyl alcohol. Sinapyl alcohol + NADP+ <=> Sinapoyl aldehyde + NADPH + H+ (R03918, EC 1.1.1.195). Catalysed by cinnamyl-alcohol dehydrogenase: 110744673, 110755615, 110755667, 110757777, 110758496, 110758497, 110768052, 110769980; cinnamyl-alcohol dehydrogenase: 110760242, 110760244.

Tocopherol/tocotorienol biosynthesis, homogentisate + phytyl/geranylgeranyl-PP => tocopherol/tocotorienol (module M00112, complete in this genome)
1. Phytyl diphosphate + Homogentisate <=> 2-Methyl-6-phytylquinol. Phytyl diphosphate + Homogentisate <=> 2-Methyl-6-phytylquinol + Diphosphate + CO2 (R07500, EC 2.5.1.115). Catalysed by homogentisate phytyltransferase / homogentisate geranylgeranyltransferase: HPT1 (110753464), 110762569.
2. 2-Methyl-6-phytylquinol <=> 2,3-Dimethyl-5-phytylquinol. 2-Methyl-6-phytylquinol + S-Adenosyl-L-methionine <=> 2,3-Dimethyl-5-phytylquinol + S-Adenosyl-L-homocysteine (R07501, EC 2.1.1.295). Catalysed by MPBQ/MSBQ methyltransferase: 110760969, APG1 (110763422).
3. 2,3-Dimethyl-5-phytylquinol <=> gamma-Tocopherol (R07502, EC 5.5.1.24). Catalysed by tocopherol cyclase: VTE1 (110761173).
4. gamma-Tocopherol <=> alpha-Tocopherol. S-Adenosyl-L-methionine + gamma-Tocopherol <=> S-Adenosyl-L-homocysteine + alpha-Tocopherol (R07236, EC 2.1.1.95). Catalysed by tocopherol O-methyltransferase: G-TMT (110753538).
5. From the product of step 1: 2-Methyl-6-phytylquinol <=> delta-Tocopherol (R07503, EC 5.5.1.24). Catalysed by tocopherol cyclase: VTE1.
6. delta-Tocopherol <=> beta-Tocopherol. delta-Tocopherol + S-Adenosyl-L-methionine <=> beta-Tocopherol + S-Adenosyl-L-homocysteine (R07504, EC 2.1.1.95). Catalysed by tocopherol O-methyltransferase: G-TMT.
7. From the substrate of step 1: Geranylgeranyl diphosphate + Homogentisate <=> 6-Geranylgeranyl-2-methylbenzene-1,4-diol. Geranylgeranyl diphosphate + Homogentisate <=> Diphosphate + 6-Geranylgeranyl-2-methylbenzene-1,4-diol + CO2 (R10708, EC 2.5.1.116). Catalysed by homogentisate phytyltransferase / homogentisate geranylgeranyltransferase: HPT1, 110762569.
8. 6-Geranylgeranyl-2-methylbenzene-1,4-diol <=> 6-Geranylgeranyl-2,3-dimethylbenzene-1,4-diol. S-Adenosyl-L-methionine + 6-Geranylgeranyl-2-methylbenzene-1,4-diol <=> S-Adenosyl-L-homocysteine + 6-Geranylgeranyl-2,3-dimethylbenzene-1,4-diol (R10710, EC 2.1.1.295). Catalysed by MPBQ/MSBQ methyltransferase: 110760969, APG1.
9. 6-Geranylgeranyl-2,3-dimethylbenzene-1,4-diol <=> gamma-Tocotrienol. gamma-Tocotrienol <=> 6-Geranylgeranyl-2,3-dimethylbenzene-1,4-diol (R10624, EC 5.5.1.24). Catalysed by tocopherol cyclase: VTE1.
10. gamma-Tocotrienol <=> alpha-Tocotrienol. S-Adenosyl-L-methionine + gamma-Tocotrienol <=> S-Adenosyl-L-homocysteine + alpha-Tocotrienol (R10491, EC 2.1.1.95). Catalysed by tocopherol O-methyltransferase: G-TMT.
11. From the product of step 7: 6-Geranylgeranyl-2-methylbenzene-1,4-diol <=> delta-Tocotrienol. delta-Tocotrienol <=> 6-Geranylgeranyl-2-methylbenzene-1,4-diol (R10623, EC 5.5.1.24). Catalysed by tocopherol cyclase: VTE1.
12. delta-Tocotrienol <=> beta-Tocotrienol. S-Adenosyl-L-methionine + delta-Tocotrienol <=> S-Adenosyl-L-homocysteine + beta-Tocotrienol (R10492, EC 2.1.1.95). Catalysed by tocopherol O-methyltransferase: G-TMT.

Tetrahydrofolate biosynthesis, GTP => THF (module M00126, complete in this genome)
1. GTP <=> Formamidopyrimidine nucleoside triphosphate. GTP + H2O <=> Formamidopyrimidine nucleoside triphosphate (R00428, EC 3.5.4.16). Catalysed by GTP cyclohydrolase IA: 110757024.
2. Formamidopyrimidine nucleoside triphosphate <=> 2,5-Diaminopyrimidine nucleoside triphosphate. Formamidopyrimidine nucleoside triphosphate + H2O <=> 2,5-Diaminopyrimidine nucleoside triphosphate + Formate (R05046, EC 3.5.4.16). Catalysed by GTP cyclohydrolase IA: 110757024.
3. 2,5-Diaminopyrimidine nucleoside triphosphate <=> 2,5-Diamino-6-(5'-triphosphoryl-3',4'-trihydroxy-2'-oxopentyl)-amino-4-oxopyrimidine (R05048, EC 3.5.4.16). Catalysed by GTP cyclohydrolase IA: 110757024.
4. 2,5-Diamino-6-(5'-triphosphoryl-3',4'-trihydroxy-2'-oxopentyl)-amino-4-oxopyrimidine <=> 7,8-Dihydroneopterin 3'-triphosphate. 7,8-Dihydroneopterin 3'-triphosphate + H2O <=> 2,5-Diamino-6-(5'-triphosphoryl-3',4'-trihydroxy-2'-oxopentyl)-amino-4-oxopyrimidine (R04639, EC 3.5.4.16). Catalysed by GTP cyclohydrolase IA: 110757024.
5. 7,8-Dihydroneopterin 3'-triphosphate <=> Dihydroneopterin phosphate. Reaction R04638. No gene is listed for this step.
6. Dihydroneopterin phosphate <=> 7,8-Dihydroneopterin. Reaction R04621. No gene is listed for this step.
Alternative to steps 5-6: 7,8-Dihydroneopterin 3'-triphosphate <=> 7,8-Dihydroneopterin. 7,8-Dihydroneopterin 3'-triphosphate + 3 H2O <=> 7,8-Dihydroneopterin + 3 Orthophosphate (R04620, EC 3.1.3.1). Catalysed by alkaline phosphatase D: 110769602.
7. 7,8-Dihydroneopterin <=> 6-(Hydroxymethyl)-7,8-dihydropterin. 7,8-Dihydroneopterin <=> Glycolaldehyde + 6-(Hydroxymethyl)-7,8-dihydropterin (R03504, EC 4.1.2.25). Catalysed by 7,8-dihydroneopterin aldolase/epimerase/oxygenase: 110754984.
8. 6-(Hydroxymethyl)-7,8-dihydropterin <=> 6-Hydroxymethyl-7,8-dihydropterin diphosphate. ATP + 6-(Hydroxymethyl)-7,8-dihydropterin <=> AMP + 6-Hydroxymethyl-7,8-dihydropterin diphosphate (R03503, EC 2.7.6.3). Catalysed by 2-amino-4-hydroxy-6-hydroxymethyldihydropteridine diphosphokinase / dihydropteroate synthase: 110764830.
9. From the product of step 7: 6-(Hydroxymethyl)-7,8-dihydropterin <=> Dihydropteroate. 6-(Hydroxymethyl)-7,8-dihydropterin + 4-Aminobenzoate <=> Dihydropteroate + H2O (R03066, EC 2.5.1.15). Catalysed by 2-amino-4-hydroxy-6-hydroxymethyldihydropteridine diphosphokinase / dihydropteroate synthase: 110764830.
10. From the product of step 8: 6-Hydroxymethyl-7,8-dihydropterin diphosphate <=> Dihydropteroate. 6-Hydroxymethyl-7,8-dihydropterin diphosphate + 4-Aminobenzoate <=> Diphosphate + Dihydropteroate (R03067, EC 2.5.1.15). Catalysed by 2-amino-4-hydroxy-6-hydroxymethyldihydropteridine diphosphokinase / dihydropteroate synthase: 110764830.
11. Dihydropteroate <=> Dihydrofolate. ATP + Dihydropteroate + L-Glutamate <=> ADP + Orthophosphate + Dihydrofolate (R02237, EC 6.3.2.12, 6.3.2.17). Catalysed by folylpolyglutamate synthase: DFB (110756686), DFC (110770285); dihydrofolate synthase: GLA1 (110767141).
12. Dihydrofolate <=> Tetrahydrofolate. Tetrahydrofolate + NAD+ <=> Dihydrofolate + NADH + H+ (R00936, EC 1.5.1.3). Catalysed by dihydrofolate reductase / thymidylate synthase: 110768489. Alternatively: Tetrahydrofolate + NADP+ <=> Dihydrofolate + NADPH + H+ (R00939, EC 1.5.1.3). Catalysed by dihydrofolate reductase / thymidylate synthase: 110768489.

Pentose phosphate pathway (Pentose phosphate cycle) (module M00004, complete in this genome)
1. beta-D-Glucose 6-phosphate <=> D-Glucono-1,5-lactone 6-phosphate. beta-D-Glucose 6-phosphate + NADP+ <=> D-Glucono-1,5-lactone 6-phosphate + NADPH + H+ (R02736, EC 1.1.1.363, 1.1.1.49). Catalysed by glucose-6-phosphate 1-dehydrogenase: G6PD4 (110745274), 110749983, G6PD2 (110756779), 110766086. Alternatively: beta-D-Glucose 6-phosphate + NAD+ <=> D-Glucono-1,5-lactone 6-phosphate + NADH + H+ (R10907, EC 1.1.1.363). Catalysed by glucose-6-phosphate 1-dehydrogenase: G6PD4, 110749983, G6PD2, 110766086.
2. D-Glucono-1,5-lactone 6-phosphate <=> 6-Phospho-D-gluconate. D-Glucono-1,5-lactone 6-phosphate + H2O <=> 6-Phospho-D-gluconate (R02035, EC 3.1.1.31). Catalysed by 6-phosphogluconolactonase: 110749634, 110749635, PGL1 (110750379).
3. 6-Phospho-D-gluconate <=> D-Ribulose 5-phosphate. 6-Phospho-D-gluconate + NADP+ <=> D-Ribulose 5-phosphate + CO2 + NADPH + H+ (R01528, EC 1.1.1.44). Catalysed by 6-phosphogluconate dehydrogenase: 110759612, 110762205. Alternatively: 6-Phospho-D-gluconate + NAD+ <=> D-Ribulose 5-phosphate + CO2 + NADH + H+ (R10221, EC 1.1.1.343). Catalysed by 6-phosphogluconate dehydrogenase: 110759612, 110762205.
4. D-Ribulose 5-phosphate <=> D-Xylulose 5-phosphate (R01529, EC 5.1.3.1). Catalysed by ribulose-phosphate 3-epimerase: RPE (110762357), 110764457.
5. From the product of step 3: D-Ribulose 5-phosphate <=> D-Ribose 5-phosphate. D-Ribose 5-phosphate <=> D-Ribulose 5-phosphate (R01056, EC 5.3.1.6). Catalysed by ribose 5-phosphate isomerase A: EMB3119 (110759718), 110764937, 110765440.
6. D-Ribose 5-phosphate + D-Xylulose 5-phosphate <=> Sedoheptulose 7-phosphate + D-Glyceraldehyde 3-phosphate. Sedoheptulose 7-phosphate + D-Glyceraldehyde 3-phosphate <=> D-Ribose 5-phosphate + D-Xylulose 5-phosphate (R01641, EC 2.2.1.1). Catalysed by transketolase: 110746737, 110749264.
7. Sedoheptulose 7-phosphate + D-Glyceraldehyde 3-phosphate <=> D-Erythrose 4-phosphate + D-Fructose 6-phosphate (R08575, EC 2.2.1.2). Catalysed by transaldolase: 110753706, TRA2 (110768684).
8. D-Erythrose 4-phosphate + D-Xylulose 5-phosphate <=> D-Fructose 6-phosphate + D-Glyceraldehyde 3-phosphate. D-Fructose 6-phosphate + D-Glyceraldehyde 3-phosphate <=> D-Erythrose 4-phosphate + D-Xylulose 5-phosphate (R01067, EC 2.2.1.1). Catalysed by transketolase: 110746737, 110749264.
9. D-Fructose 6-phosphate <=> alpha-D-Glucose 6-phosphate. alpha-D-Glucose 6-phosphate <=> D-Fructose 6-phosphate (R13199, EC 5.3.1.9). Catalysed by glucose-6-phosphate isomerase: PGI1 (110751933), 110767254.
10. alpha-D-Glucose 6-phosphate <=> beta-D-Glucose 6-phosphate (R02739, EC 5.1.3.15, 5.3.1.9). Catalysed by glucose-6-phosphate 1-epimerase: 110751866, 110756747, 110758445, 110760663, 110767470, 110773322; glucose-6-phosphate isomerase: PGI1, 110767254.

Valine/isoleucine biosynthesis, pyruvate => valine / 2-oxobutanoate => isoleucine (module M00019, complete in this genome)
1. Pyruvate <=> (S)-2-Acetolactate. (S)-2-Acetolactate + CO2 <=> 2 Pyruvate (R00226, EC 2.2.1.6). Catalysed by acetolactate synthase I/II/III large subunit: 110754950, 110755927; acetolactate synthase I/III small subunit: 110756102, 110756914.
2. (S)-2-Acetolactate <=> 3-Hydroxy-3-methyl-2-oxobutanoic acid (R05071, EC 1.1.1.86). Catalysed by ketol-acid reductoisomerase: 110745997.
3. 3-Hydroxy-3-methyl-2-oxobutanoic acid => (R)-2,3-Dihydroxy-3-methylbutanoate. (R)-2,3-Dihydroxy-3-methylbutanoate + NADP+ <=> 3-Hydroxy-3-methyl-2-oxobutanoic acid + NADPH + H+ (R04440, EC 1.1.1.86). Catalysed by ketol-acid reductoisomerase: 110745997.
Alternative to steps 2-3: (S)-2-Acetolactate => (R)-2,3-Dihydroxy-3-methylbutanoate. (R)-2,3-Dihydroxy-3-methylbutanoate + NADP+ <=> (S)-2-Acetolactate + NADPH + H+ (R04439, EC 1.1.1.86). Catalysed by ketol-acid reductoisomerase: 110745997.
4. (R)-2,3-Dihydroxy-3-methylbutanoate <=> 3-Methyl-2-oxobutanoic acid. (R)-2,3-Dihydroxy-3-methylbutanoate <=> 3-Methyl-2-oxobutanoic acid + H2O (R04441, EC 4.2.1.9). Catalysed by dihydroxy-acid dehydratase: 110759009.
5. 3-Methyl-2-oxobutanoic acid <=> L-Valine. L-Valine + 2-Oxoglutarate <=> 3-Methyl-2-oxobutanoic acid + L-Glutamate (R01214, EC 2.6.1.42). Catalysed by branched-chain amino acid aminotransferase: ATBCAT-5 (110750139), 110757229, 110757248, 110757249, 110763327, 110763329.
6. New starting compound: 2-Oxobutanoate <=> (S)-2-Aceto-2-hydroxybutanoate. Pyruvate + 2-Oxobutanoate <=> (S)-2-Aceto-2-hydroxybutanoate + CO2 (R08648, EC 2.2.1.6). Catalysed by acetolactate synthase I/II/III large subunit: 110754950, 110755927; acetolactate synthase I/III small subunit: 110756102, 110756914.
7. (S)-2-Aceto-2-hydroxybutanoate <=> (R)-3-Hydroxy-3-methyl-2-oxopentanoate (R05069, EC 1.1.1.86). Catalysed by ketol-acid reductoisomerase: 110745997.
8. (R)-3-Hydroxy-3-methyl-2-oxopentanoate => (R)-2,3-Dihydroxy-3-methylpentanoate. (R)-2,3-Dihydroxy-3-methylpentanoate + NADP+ <=> (R)-3-Hydroxy-3-methyl-2-oxopentanoate + NADPH + H+ (R05068, EC 1.1.1.86). Catalysed by ketol-acid reductoisomerase: 110745997.
9. (R)-2,3-Dihydroxy-3-methylpentanoate <=> (S)-3-Methyl-2-oxopentanoic acid. (R)-2,3-Dihydroxy-3-methylpentanoate <=> (S)-3-Methyl-2-oxopentanoic acid + H2O (R05070, EC 4.2.1.9). Catalysed by dihydroxy-acid dehydratase: 110759009.
10. (S)-3-Methyl-2-oxopentanoic acid <=> L-Isoleucine. L-Isoleucine + 2-Oxoglutarate <=> (S)-3-Methyl-2-oxopentanoic acid + L-Glutamate (R02199, EC 2.6.1.42). Catalysed by branched-chain amino acid aminotransferase: ATBCAT-5, 110757229, 110757248, 110757249, 110763327, 110763329.

Glycolysis (Embden-Meyerhof pathway), glucose => pyruvate (module M00001, complete in this genome)
1. alpha-D-Glucose <=> alpha-D-Glucose 6-phosphate. ATP + alpha-D-Glucose <=> ADP + alpha-D-Glucose 6-phosphate (R01786, EC 2.7.1.1). Catalysed by hexokinase: 110744381, 110751073, HKL1 (110753932), HXK3 (110767411), HKL3 (110769792).
2. alpha-D-Glucose 6-phosphate <=> D-Fructose 6-phosphate. Reaction R13199 (PGI1, 110767254), as in step 9 of module M00004.
3. D-Fructose 6-phosphate <=> D-Fructose 1,6-bisphosphate. ATP + D-Fructose 6-phosphate <=> ADP + D-Fructose 1,6-bisphosphate (R00756, EC 2.7.1.11). Catalysed by 6-phosphofructokinase 1: PFK5 (110744586), 110746779, 110750966, PFK6 (110761288), PFK4 (110764725), PFK2 (110768630).
4. D-Fructose 1,6-bisphosphate <=> Glycerone phosphate + D-Glyceraldehyde 3-phosphate (R01068, EC 4.1.2.13). Catalysed by fructose-bisphosphate aldolase, class I: 110746684, FBA1 (110750332), FBA4 (110753532), FBA6 (110753533), 110758601, 110760139, PDE345 (110765417), 110774272.
5. Glycerone phosphate <=> D-Glyceraldehyde 3-phosphate. D-Glyceraldehyde 3-phosphate <=> Glycerone phosphate (R01015, EC 5.3.1.1). Catalysed by triosephosphate isomerase (TIM): 110747825, 110751727, TPI (110756561), TIM (110761730), 110768987.
6. D-Glyceraldehyde 3-phosphate <=> 3-Phospho-D-glyceroyl phosphate. D-Glyceraldehyde 3-phosphate + Orthophosphate + NAD+ <=> 3-Phospho-D-glyceroyl phosphate + NADH + H+ (R01061, EC 1.2.1.12). Catalysed by glyceraldehyde 3-phosphate dehydrogenase (phosphorylating): 110752150, 110753145, GAPCP-2 (110773827). Alternatively: D-Glyceraldehyde 3-phosphate + Orthophosphate + NADP+ <=> 3-Phospho-D-glyceroyl phosphate + NADPH + H+ (R01063, EC 1.2.1.13). Catalysed by glyceraldehyde-3-phosphate dehydrogenase (NADP+) (phosphorylating): 110764330, GAPB (110768177).
7. 3-Phospho-D-glyceroyl phosphate <=> 3-Phospho-D-glycerate. ATP + 3-Phospho-D-glycerate <=> ADP + 3-Phospho-D-glyceroyl phosphate (R01512, EC 2.7.2.3). Catalysed by phosphoglycerate kinase: 110745223, 110747871, 110759237, 110759242, 110759243.
8. 3-Phospho-D-glycerate <=> 2-Phospho-D-glycerate. 2-Phospho-D-glycerate <=> 3-Phospho-D-glycerate (R01518, EC 5.4.2.11, 5.4.2.12). Catalysed by 2,3-bisphosphoglycerate-dependent phosphoglycerate mutase: 110746168, 110754015; 2,3-bisphosphoglycerate-independent phosphoglycerate mutase: 110769388; 2,3-bisphosphoglycerate-dependent phosphoglycerate mutase: 110766117, 110766118.
9. 2-Phospho-D-glycerate <=> Phosphoenolpyruvate. 2-Phospho-D-glycerate <=> Phosphoenolpyruvate + H2O (R00658, EC 4.2.1.11). Catalysed by enolase 1/2/3: 110753534, ENO1 (110754102), ENOC (110762488), 110764720.
10. Phosphoenolpyruvate <=> Pyruvate. ATP + Pyruvate <=> ADP + Phosphoenolpyruvate (R00200, EC 2.7.1.40). Catalysed by pyruvate kinase: PKP3 (110745386), 110754218, 110759031, 110759245, 110760817, PKP-ALPHA (110760963), 110764600, 110767395, PKP-BETA1 (110767693).

Lycopene biosynthesis, geranylgeranyl-PP => lycopene (module M00097, complete in this genome)
1. Geranylgeranyl diphosphate <=> Prephytoene diphosphate. 2 Geranylgeranyl diphosphate <=> Diphosphate + Prephytoene diphosphate (R02065, EC 2.5.1.32). Catalysed by 15-cis-phytoene synthase: 110762993, PSY (110765087), 110765927.
2. Prephytoene diphosphate <=> 15-cis-Phytoene. Prephytoene diphosphate <=> Diphosphate + 15-cis-Phytoene (R04218, EC 2.5.1.32). Catalysed by 15-cis-phytoene synthase: 110762993, PSY, 110765927.
3. 15-cis-Phytoene <=> 15,9'-dicis-Phytofluene. 15-cis-Phytoene + Plastoquinone <=> 15,9'-dicis-Phytofluene + Plastoquinol (R09653, EC 1.3.5.5). Catalysed by 15-cis-phytoene desaturase: PDS3 (110747173).
4. 15,9'-dicis-Phytofluene <=> 9,15,9'-tricis-zeta-Carotene. 15,9'-dicis-Phytofluene + Plastoquinone <=> 9,15,9'-tricis-zeta-Carotene + Plastoquinol (R09654, EC 1.3.5.5). Catalysed by 15-cis-phytoene desaturase: PDS3.
5. 9,15,9'-tricis-zeta-Carotene <=> 9,9'-dicis-zeta-Carotene (R09655, EC 5.2.1.12). Catalysed by zeta-carotene isomerase: Z-ISO (110745375).
6. 9,9'-dicis-zeta-Carotene <=> 7,9,9'-tricis-Neurosporene. 9,9'-dicis-zeta-Carotene + Quinone <=> 7,9,9'-tricis-Neurosporene + Hydroquinone (R09656, EC 1.3.5.6). Catalysed by zeta-carotene desaturase: 110755575, ZDS (110759721).
7. 7,9,9'-tricis-Neurosporene <=> 7,9,7',9'-tetracis-Lycopene. 7,9,9'-tricis-Neurosporene + Quinone <=> 7,9,7',9'-tetracis-Lycopene + Hydroquinone (R09658, EC 1.3.5.6). Catalysed by zeta-carotene desaturase: 110755575, ZDS.
8. 7,9,7',9'-tetracis-Lycopene <=> Lycopene (R07512, EC 5.2.1.13). Catalysed by prolycopene isomerase: CRTISO (110749117).
9. From the product of step 2: 15-cis-Phytoene <=> all-trans-Phytofluene. Reaction R09692. No gene is listed for this step.
10. all-trans-Phytofluene <=> all-trans-zeta-Carotene. all-trans-Phytofluene + Acceptor <=> all-trans-zeta-Carotene + Reduced acceptor (R04787, EC 1.3.5.5). Catalysed by 15-cis-phytoene desaturase: PDS3.
11. all-trans-zeta-Carotene <=> all-trans-Neurosporene. all-trans-zeta-Carotene + Reduced acceptor + Oxygen <=> all-trans-Neurosporene + 2 H2O + Acceptor (R04798, EC 1.3.5.6). Catalysed by zeta-carotene desaturase: 110755575, ZDS.
12. all-trans-Neurosporene <=> Lycopene. all-trans-Neurosporene + Reduced acceptor + Oxygen <=> Lycopene + Acceptor + 2 H2O (R04800, EC 1.3.5.6). Catalysed by zeta-carotene desaturase: 110755575, ZDS.

Histidine biosynthesis, PRPP => histidine (module M00026, complete in this genome)
1. 5-Phospho-alpha-D-ribose 1-diphosphate <=> 1-(5-Phospho-D-ribosyl)-ATP. 1-(5-Phospho-D-ribosyl)-ATP + Diphosphate <=> ATP + 5-Phospho-alpha-D-ribose 1-diphosphate (R01071, EC 2.4.2.17). Catalysed by ATP phosphoribosyltransferase: 110764119.
2. 1-(5-Phospho-D-ribosyl)-ATP <=> Phosphoribosyl-AMP. 1-(5-Phospho-D-ribosyl)-ATP + H2O <=> Phosphoribosyl-AMP + Diphosphate (R04035, EC 3.6.1.31). Catalysed by phosphoribosyl-AMP cyclohydrolase / phosphoribosyl-ATP pyrophosphohydrolase: AT-IE (110771311).
3. Phosphoribosyl-AMP <=> 5-(5-Phospho-D-ribosylaminoformimino)-1-(5-phosphoribosyl)-imidazole-4-carboxamide. Phosphoribosyl-AMP + H2O <=> 5-(5-Phospho-D-ribosylaminoformimino)-1-(5-phosphoribosyl)-imidazole-4-carboxamide (R04037, EC 3.5.4.19). Catalysed by phosphoribosyl-AMP cyclohydrolase / phosphoribosyl-ATP pyrophosphohydrolase: AT-IE.
4. 5-(5-Phospho-D-ribosylaminoformimino)-1-(5-phosphoribosyl)-imidazole-4-carboxamide <=> N-(5'-Phospho-D-1'-ribulosylformimino)-5-amino-1-(5''-phospho-D-ribosyl)-4-imidazolecarboxamide (R04640, EC 5.3.1.16). Catalysed by phosphoribosylformimino-5-aminoimidazole carboxamide ribotide isomerase: APG10 (110744300).
5. N-(5'-Phospho-D-1'-ribulosylformimino)-5-amino-1-(5''-phospho-D-ribosyl)-4-imidazolecarboxamide <=> D-erythro-1-(Imidazol-4-yl)glycerol 3-phosphate. N-(5'-Phospho-D-1'-ribulosylformimino)-5-amino-1-(5''-phospho-D-ribosyl)-4-imidazolecarboxamide + L-Glutamine <=> D-erythro-1-(Imidazol-4-yl)glycerol 3-phosphate + 1-(5'-Phosphoribosyl)-5-amino-4-imidazolecarboxamide + L-Glutamate (R04558, EC 4.3.2.10). Catalysed by imidazole glycerol-phosphate synthase: AT-HF (110752842).
6. D-erythro-1-(Imidazol-4-yl)glycerol 3-phosphate <=> 3-(Imidazol-4-yl)-2-oxopropyl phosphate. D-erythro-1-(Imidazol-4-yl)glycerol 3-phosphate <=> 3-(Imidazol-4-yl)-2-oxopropyl phosphate + H2O (R03457, EC 4.2.1.19). Catalysed by imidazoleglycerol-phosphate dehydratase: 110755044.
7. 3-(Imidazol-4-yl)-2-oxopropyl phosphate <=> L-Histidinol phosphate. L-Histidinol phosphate + 2-Oxoglutarate <=> 3-(Imidazol-4-yl)-2-oxopropyl phosphate + L-Glutamate (R03243, EC 2.6.1.9). Catalysed by histidinol-phosphate aminotransferase: 110745085.
8. L-Histidinol phosphate <=> L-Histidinol. L-Histidinol phosphate + H2O <=> L-Histidinol + Orthophosphate (R03013, EC 3.1.3.15). Catalysed by inositol-phosphate phosphatase / L-galactose 1-phosphate phosphatase / histidinol-phosphatase: IMPL2 (110768479).
9. L-Histidinol <=> L-Histidinal. L-Histidinol + NAD+ <=> L-Histidinal + NADH + H+ (R03012, EC 1.1.1.23). Catalysed by histidinol dehydrogenase: HDH (110758636).
10. L-Histidinal <=> L-Histidine. L-Histidinal + H2O + NAD+ <=> L-Histidine + NADH + H+ (R01163, EC 1.1.1.23). Catalysed by histidinol dehydrogenase: HDH.

De novo purine biosynthesis, PRPP + glutamine => IMP (module M00048, complete in this genome)
1. 5-Phospho-alpha-D-ribose 1-diphosphate + L-Glutamine <=> 5-Phosphoribosylamine. 5-Phosphoribosylamine + Diphosphate + L-Glutamate <=> L-Glutamine + 5-Phospho-alpha-D-ribose 1-diphosphate + H2O (R01072, EC 2.4.2.14). Catalysed by amidophosphoribosyltransferase: ASE2 (110750339).
2. 5-Phosphoribosylamine <=> 5'-Phosphoribosylglycinamide. ATP + 5-Phosphoribosylamine + Glycine <=> ADP + Orthophosphate + 5'-Phosphoribosylglycinamide (R04144, EC 6.3.4.13). Catalysed by phosphoribosylamine---glycine ligase: PUR2 (110765765).
3. 5'-Phosphoribosylglycinamide <=> 5'-Phosphoribosyl-N-formylglycinamide. 10-Formyltetrahydrofolate + 5'-Phosphoribosylglycinamide <=> Tetrahydrofolate + 5'-Phosphoribosyl-N-formylglycinamide (R04325, EC 2.1.2.2). Catalysed by phosphoribosylglycinamide formyltransferase: 110764554.
4. 5'-Phosphoribosyl-N-formylglycinamide <=> 2-(Formamido)-N1-(5'-phosphoribosyl)acetamidine. ATP + 5'-Phosphoribosyl-N-formylglycinamide + L-Glutamine + H2O <=> ADP + Orthophosphate + 2-(Formamido)-N1-(5'-phosphoribosyl)acetamidine + L-Glutamate (R04463, EC 6.3.5.3). Catalysed by phosphoribosylformylglycinamidine synthase: 110744981, 110772072.
5. 2-(Formamido)-N1-(5'-phosphoribosyl)acetamidine <=> Aminoimidazole ribotide. ATP + 2-(Formamido)-N1-(5'-phosphoribosyl)acetamidine <=> ADP + Orthophosphate + Aminoimidazole ribotide (R04208, EC 6.3.3.1). Catalysed by phosphoribosylformylglycinamidine cyclo-ligase: PUR5 (110752002).
6. Aminoimidazole ribotide <=> 5-Carboxyamino-1-(5-phospho-D-ribosyl)imidazole. Reaction R07404. No gene is listed for this step.
7. 5-Carboxyamino-1-(5-phospho-D-ribosyl)imidazole <=> 1-(5-Phospho-D-ribosyl)-5-amino-4-imidazolecarboxylate. Reaction R07405. No gene is listed for this step.
Alternative to steps 6-7: Aminoimidazole ribotide <=> 1-(5-Phospho-D-ribosyl)-5-amino-4-imidazolecarboxylate. 1-(5-Phospho-D-ribosyl)-5-amino-4-imidazolecarboxylate <=> Aminoimidazole ribotide + CO2 (R04209, EC 4.1.1.21). Catalysed by phosphoribosylaminoimidazole carboxylase: 110754361.
8. 1-(5-Phospho-D-ribosyl)-5-amino-4-imidazolecarboxylate <=> 1-(5'-Phosphoribosyl)-5-amino-4-(N-succinocarboxamide)-imidazole. ATP + 1-(5-Phospho-D-ribosyl)-5-amino-4-imidazolecarboxylate + L-Aspartate <=> ADP + Orthophosphate + 1-(5'-Phosphoribosyl)-5-amino-4-(N-succinocarboxamide)-imidazole (R04591, EC 6.3.2.6). Catalysed by phosphoribosylaminoimidazole-succinocarboxamide synthase: PUR7 (110751881).
9. 1-(5'-Phosphoribosyl)-5-amino-4-(N-succinocarboxamide)-imidazole <=> 1-(5'-Phosphoribosyl)-5-amino-4-imidazolecarboxamide. 1-(5'-Phosphoribosyl)-5-amino-4-(N-succinocarboxamide)-imidazole <=> Fumarate + 1-(5'-Phosphoribosyl)-5-amino-4-imidazolecarboxamide (R04559, EC 4.3.2.2). Catalysed by adenylosuccinate lyase: 110756160.
10. 1-(5'-Phosphoribosyl)-5-amino-4-imidazolecarboxamide <=> 1-(5'-Phosphoribosyl)-5-formamido-4-imidazolecarboxamide. 10-Formyltetrahydrofolate + 1-(5'-Phosphoribosyl)-5-amino-4-imidazolecarboxamide <=> Tetrahydrofolate + 1-(5'-Phosphoribosyl)-5-formamido-4-imidazolecarboxamide (R04560, EC 2.1.2.3). Catalysed by phosphoribosylaminoimidazolecarboxamide formyltransferase / IMP cyclohydrolase: 110768178.
11. 1-(5'-Phosphoribosyl)-5-formamido-4-imidazolecarboxamide <=> IMP. IMP + H2O <=> 1-(5'-Phosphoribosyl)-5-formamido-4-imidazolecarboxamide (R01127, EC 3.5.4.10). Catalysed by phosphoribosylaminoimidazolecarboxamide formyltransferase / IMP cyclohydrolase: 110768178.

Methionine salvage pathway (module M00034, complete in this genome)
1. L-Methionine <=> S-Adenosyl-L-methionine. Orthophosphate + Diphosphate + S-Adenosyl-L-methionine <=> ATP + L-Methionine + H2O (R00177, EC 2.5.1.6). Catalysed by S-adenosylmethionine synthetase: MAT3 (110746235), SAM-2 (110755778), 110763881, 110770571.
2. S-Adenosyl-L-methionine <=> S-Adenosylmethioninamine. S-Adenosyl-L-methionine + H+ <=> S-Adenosylmethioninamine + CO2 (R00178, EC 4.1.1.50). Catalysed by S-adenosylmethionine decarboxylase: BUD2 (110750433), 110757769, 110759819.
3. S-Adenosylmethioninamine <=> 5'-Methylthioadenosine. S-Adenosylmethioninamine + Putrescine <=> 5'-Methylthioadenosine + Spermidine (R01920, EC 2.5.1.16). Catalysed by spermidine synthase: 110753233, 110766942, SPDS3 (110767151).
